Genome-scale model of Yarrowia lipolytica W29 (yhong075-sketch/iyali26_gem): Folate biosynthesis
Organism: Yarrowia lipolytica
13 reactions and 9 genes.

1. 4-amino-4-deoxychorismate synthase (R48), EC 2.6.1.85, 6.3.5.8
   chorismate + L-glutamine → L-glutamate + 4-amino-4-deoxychorismate  (cytoplasm)
   Genes: COBRAProtein49

2. 4-aminobenzoate synthase (R49), EC 4.1.3.38
   4-amino-4-deoxychorismate → pyruvate + 4-aminobenzoate  (cytoplasm)
   Genes: YALI1_D20061g

3. dihydrofolate synthase (R273), EC 6.3.2.17, 6.3.2.12
   L-glutamate + ATP + 7,8-dihydropteroate → H+_p+1 + phosphate + ADP + dihydrofolic acid  (cytoplasm)
   Genes: COBRAProtein277 or COBRAProtein278

4. dihydrofolate reductase (R271), EC 1.5.1.3
   3 H+_p+1 + NADPH + dihydrofolic acid → NADP(+)_C21H28N7O17P3 + THF  (cytoplasm)
   Genes: YALI1_C17947g

5. tetrahydrofolate:L-glutamate gamma-ligase (ADP-forming) (R749), EC 6.3.2.17
   L-glutamate + ATP + THF ⇌ phosphate + ADP + 5,6,7,8-tetrahydrofolyl-L-glutamic acid  (cytoplasm)
   Genes: COBRAProtein277 or COBRAProtein278

6. dihydroneopterin aldolase (R274), EC 4.1.2.25
   7,8-dihydroneopterin → 2-amino-6-(hydroxymethyl)-7,8-dihydropteridin-4-ol + glycolaldehyde  (mitochondria)
   Genes: YALI1_A03069g

7. 2-amino-4-hydroxy-6-hydroxymethyldihydropteridine diphosphokinase (R14), EC 2.7.6.3
   2-amino-6-(hydroxymethyl)-7,8-dihydropteridin-4-ol + ATP → (2-amino-4-hydroxy-7,8-dihydropteridin-6-yl)methyl trihydrogen diphosphate + AMP  (mitochondria)
   Genes: YALI1_A03069g

8. dihydropteroate synthase (R278), EC 2.5.1.15, 2.5.1.-
   (2-amino-4-hydroxy-7,8-dihydropteridin-6-yl)methyl trihydrogen diphosphate + 4-aminobenzoate → diphosphate + 7,8-dihydropteroate + H+_p+1  (mitochondria)
   Genes: YALI1_A03069g

9. dihydrofolate reductase (R272), EC 1.5.1.3
   3 H+_p+1 + NADPH + dihydrofolic acid → THF + NADP(+)_C21H28N7O17P3  (mitochondria)
   Genes: YALI1_C17947g

10. dihydropteroate synthase (R277), EC 2.5.1.15, 2.5.1.-
   2-amino-6-(hydroxymethyl)-7,8-dihydropteridin-4-ol + 4-aminobenzoate → H2O + 7,8-dihydropteroate + H+_p+1  (mitochondria)
   Genes: YALI1_A03069g

11. dihydroneopterin monophosphate dephosphorylase (R275), EC 3.6.1.-, 3.6.-.-
   H2O + 7,8-dihydroneopterin 3'-phosphate → phosphate + 7,8-dihydroneopterin  (cytoplasm)
   Genes: COBRAProtein279

12. GTP cyclohydrolase I (R377), EC 3.5.4.16
   H2O + GTP → formate + 7,8-dihydroneopterin 3'-triphosphate  (cytoplasm)
   Genes: YALI1_A10254g

13. alkaline phosphatase (dihydroneopterin) (R137), EC 3.1.3.1
   3 H2O + 7,8-dihydroneopterin 3'-triphosphate → 3 phosphate + 7,8-dihydroneopterin  (cytoplasm)
   Genes: YALI1_F22321g